AGORA2 Streptococcus mutans TCI 75: Butanoate metabolism
Organism: Streptococcus mutans TCI 75
5 reactions and 9 genes.

1. acetolactate decarboxylase (ACLDC), EC 4.1.1.5
   (S)-2-Acetolactate + proton → (R)-Acetoin + Carbon dioxide  (cytosol)
   Genes: K5A_RS0106440 or WP_002264614.1

2. acetoin dehydrogenase complex (ACTNDH), EC 2.3.1.190
   (R)-Acetoin + Coenzyme A + Nicotinamide adenine dinucleotide ⇌ Acetaldehyde + Acetyl-CoA + proton + Nicotinamide adenine dinucleotide - reduced  (cytosol)
   Genes: K5A_RS0100515 and K5A_RS0100520 and K5A_RS0100525 and K5A_RS0100530

3. R R butanediol dehydrogenase (BTDD_RR), EC 1.1.1.4
   R R 2 3 Butanediol + Nicotinamide adenine dinucleotide ⇌ (R)-Acetoin + proton + Nicotinamide adenine dinucleotide - reduced  (cytosol)
   Genes: K5A_RS0105940

4. acyl-CoA dehydrogenase (butanoyl-CoA) (ACOAD1), EC 1.3.8.1
   crotonoyl-CoA(4-) + proton + Nicotinamide adenine dinucleotide - reduced ⇌ Butanoyl-CoA + Nicotinamide adenine dinucleotide  (cytosol)
   Genes: K5A_RS0104280

5. succinate-semialdehyde dehydrogenase (NAD), reversible (SSALxr), EC 1.2.1.16, 1.2.1.24
   Water + Nicotinamide adenine dinucleotide + Succinic semialdehyde ⇌ 2 proton + Nicotinamide adenine dinucleotide - reduced + Succinate  (cytosol)
   Genes: K5A_RS0109465

Genes: K5A_RS0106440, WP_002264614.1, K5A_RS0104280, K5A_RS0100515, K5A_RS0100520, K5A_RS0100525, K5A_RS0100530, K5A_RS0105940, K5A_RS0109465